De Novo Triacylglycerol Biosynthesis TG(18:1(9Z)/20:0/20:4(5Z,8Z,11Z,14Z)) (SMP0086166, PW087185)

Organism: Caenorhabditis elegans
Category: Metabolic

Steps
1. NADH + Dihydroxyacetone phosphate + Hydrogen Ion => NAD + Glycerol 3-phosphate; enzyme: Glycerol-3-phosphate dehydrogenase [NAD(+)], cytoplasmic (gpdh-2)
2. Oleoyl-CoA + Glycerol 3-phosphate => Coenzyme A + LPA(18:1(9Z)/0:0); enzyme: Probable glycerol-3-phosphate acyltransferase, mitochondrial (acl-6)
3. Transport: LPA(18:1(9Z)/0:0) [Mitochondrial Outer Membrane] => LPA(18:1(9Z)/0:0) [Endoplasmic Reticulum Membrane]
4. Eicosanoyl-CoA + LPA(18:1(9Z)/0:0) => Coenzyme A + PA(18:1(9Z)/20:0); enzyme: Putative 1-acyl-sn-glycerol-3-phosphate acyltransferase acl-1 (acl-1)
5. Water + PA(18:1(9Z)/20:0) => DG(18:1(9Z)/20:0/0:0) + Phosphate; enzyme: LiPIN (Mammalian lipodystrophy associated) homolog (lpin-1)
6. DG(18:1(9Z)/20:0/0:0) + Arachidonyl-CoA => Coenzyme A + TG(18:1(9Z)/20:0/20:4(5Z,8Z,11Z,14Z))[iso6]; enzyme: O-acyltransferase (mboa-2)

Linked pathways
Glycolysis via Dihydroxyacetone phosphate

Proteins
Probable glycerol-3-phosphate dehydrogenase 2 (gpdh-2, P34517); O-acyltransferase (mboa-2, Q9NCE1); LiPIN (Mammalian lipodystrophy associated) homolog (lpin-1, Q9XXT5); Putative 1-acyl-sn-glycerol-3-phosphate acyltransferase acl-1 (acl-1, Q93841); Probable glycerol-3-phosphate acyltransferase, mitochondrial (acl-6, Q22949)

Metabolites
Arachidonyl-CoA; Coenzyme A; DG(18:1(9Z)/20:0/0:0); Dihydroxyacetone phosphate; Eicosanoyl-CoA; Glycerol 3-phosphate; Hydrogen Ion; LPA(18:1(9Z)/0:0); NAD; NADH; Oleoyl-CoA; PA(18:1(9Z)/20:0); Phosphate; TG(18:1(9Z)/20:0/20:4(5Z,8Z,11Z,14Z))[iso6]; Water

Summary
A triglyceride (TG, triacylglycerol, TAG, or triacylglyceride) is an ester derived from glycerol and three fatty acids. Triglycerides are the main constituents of body fat in humans and other animals, as well as vegetable fat (Wikipedia). De novo biosynthesis of triglycerides is also known as the phosphatidic acid pathway. All membrane-localized enzymes are coloured dark green in the image. First, dihydroxyacetone phosphate (or glycerone phosphate) from glycolysis is used by the cytoplasmic enzyme glycerol-3-phosphate dehydrogenase [NAD(+)] to synthesize sn-glycerol 3-phosphate. Second, the mitochondrial outer membrane enzyme glycerol-3-phosphate acyltransferase esterifies an acyl-group to the sn-1 position of sn-glycerol 3-phosphate to form 1-acyl-sn-glycerol 3-phosphate (lysophosphatidic acid or LPA). The next three steps are localized to the endoplasmic reticulum membrane. The enzyme 1-acyl-sn-glycerol-3-phosphate acyltransferase converts LPA into phosphatidic acid (1,2-diacyl-sn-glycerol 3-phosphate) by esterifying an acyl-group to the sn-2 position of the glycerol backbone. Next, phosphatidate phosphatase catalyzes the conversion of phosphatidic acid into diacylglycerol. Last, the enzyme diacylglycerol O-acyltransferase synthesizes triacylglycerol from diacylglycerol and a fatty acyl-CoA.

References
PMID 8944226, PMID 28978773, PMID 26121959